Threonine and Lysine Metabolism in an organism or community that the file does not name
Subsystem of SRR9274569.asm1 (Gibbons-Lab/2021_microbiome_course_data), a genome-scale metabolic model of an organism or community that the file does not name. It holds 16 reactions and 19 genes.
The model file names no subsystems; reactions are grouped by the subsystem or pathway that their identifiers have in BiGG, VMH, KEGG or MetaCyc, so a group may be only a fragment of its pathway.

1. Aspartate kinase, EC 2.7.2.4
   L-Aspartate + ATP <=> 4-Phospho-L-aspartate + ADP  (cytosol)
   Genes: k141_39_157 or k141_41_35

2. Aspartate-semialdehyde dehydrogenase, EC 1.2.1.11
   L-Aspartate 4-semialdehyde + NADP+ + Phosphate <=> 4-Phospho-L-aspartate + H+ + NADPH  (cytosol)
   Genes: k141_39_159

3. L-allo-threonine dehydrogenase, EC 1.1.1.381
   L-Allo-threonine + NADP+ <=> L-2-Amino-3-oxobutanoate + H+ + NADPH  (cytosol)

4. Homoserine dehydrogenase (NADPH), EC 1.1.1.3
   L-Homoserine + NADP+ <=> L-Aspartate 4-semialdehyde + H+ + NADPH  (cytosol)
   Genes: k141_31_23 or k141_39_157

5. Dihydrodipicolinate synthase
   L-Aspartate 4-semialdehyde + Pyruvate => 2,3-Dihydrodipicolinate + 2 H2O + H+  (cytosol)
   Genes: k141_41_9

6. Dihydrodipicolinate reductase (NADPH), EC 1.3.1.26
   2,3-Dihydrodipicolinate + H+ + NADPH => NADP+ + 2,3,4,5-Tetrahydrodipicolinate  (cytosol)
   Genes: k141_41_15

7. Tetrahydrodipicolinate succinylase, EC 2.3.1.117
   H2O + Succinyl-CoA + 2,3,4,5-Tetrahydrodipicolinate => CoA + N-Succinyl-2-L-amino-6-oxoheptanedioate  (cytosol)
   Genes: k141_39_482

8. Succinyldiaminopimelate transaminase, EC 2.6.1.17
   2-Oxoglutarate + N-Succinyl-LL-2,6-diaminoheptanedioate <=> L-Glutamate + N-Succinyl-2-L-amino-6-oxoheptanedioate  (cytosol)
   Genes: k141_35_258 or k141_35_36 or k141_39_261 or k141_39_315

9. Homoserine kinase, EC 2.7.1.39
   ATP + L-Homoserine => ADP + H+ + O-Phospho-L-homoserine  (cytosol)
   Genes: k141_31_22

10. Threonine synthase, EC 4.2.3.1
   H2O + O-Phospho-L-homoserine => Phosphate + L-Threonine  (cytosol)
   Genes: k141_35_7

11. Threonine aldolase, EC 4.1.2.48, 4.1.2.5
   L-Threonine => Acetaldehyde + Glycine  (cytosol)
   Genes: k141_35_6 or k141_39_547

12. Phospho-L-threonine phosphatase (periplasmic), EC 3.1.3
   H2O + L-Threonine O-3-phosphate => Phosphate + L-Threonine  (periplasm)
   Genes: k141_32_31

13. Succinyl-diaminopimelate desuccinylase, EC 3.5.1.18
   H2O + N-Succinyl-LL-2,6-diaminoheptanedioate => LL-2,6-Diaminoheptanedioate + Succinate  (cytosol)
   Genes: k141_39_255

14. Diaminopimelate epimerase, EC 5.1.1.7
   LL-2,6-Diaminoheptanedioate <=> Meso-2,6-Diaminoheptanedioate  (cytosol)
   Genes: k141_35_312

15. Diaminopimelate decarboxylase, EC 4.1.1.20
   Meso-2,6-Diaminoheptanedioate + H+ => CO2 + L-Lysine  (cytosol)
   Genes: k141_31_24

16. L-allo-Threonine Aldolase
   L-Allo-threonine => Acetaldehyde + Glycine  (cytosol)
   Genes: k141_35_6

Genes: k141_39_159, k141_39_157, k141_41_35, k141_31_24, k141_35_312, k141_41_15, k141_41_9, k141_31_23, k141_31_22, k141_32_31, k141_39_255, k141_35_258, k141_35_36, k141_39_261, k141_39_315, k141_39_482, k141_35_6, k141_39_547, k141_35_7